Biosynthesis of amino acids - Burkholderia oklahomensis C6786
KEGG pathway boc01230
Organism: Burkholderia oklahomensis C6786 (Prokaryotes > Bacteria > Betaproteobacteria > Burkholderia)
Projected from a reference pathway through KEGG orthologs, so not all of it need apply to this organism.
Class: Pathway map

## Valine/isoleucine biosynthesis, pyruvate => valine / 2-oxobutanoate => isoleucine (module M00019, complete in this genome)
1. Pyruvate => (S)-2-Acetolactate. (S)-2-Acetolactate + CO2 <=> 2 Pyruvate (R00226, EC 2.2.1.6). Catalysed by acetolactate synthase I/II/III large subunit: BG90_1644, ilvB (BG90_409), BG90_4496, BG90_5520, BG90_6084; acetolactate synthase I/III small subunit: ilvN (BG90_408).
2. (S)-2-Acetolactate <=> 3-Hydroxy-3-methyl-2-oxobutanoic acid (R05071, EC 1.1.1.86). Catalysed by ketol-acid reductoisomerase: BG90_3707, ilvC (BG90_407).
3. 3-Hydroxy-3-methyl-2-oxobutanoic acid => (R)-2,3-Dihydroxy-3-methylbutanoate. (R)-2,3-Dihydroxy-3-methylbutanoate + NADP+ <=> 3-Hydroxy-3-methyl-2-oxobutanoic acid + NADPH + H+ (R04440, EC 1.1.1.86). Catalysed by ketol-acid reductoisomerase: BG90_3707, ilvC.
- Alternative to steps 2-3: (S)-2-Acetolactate => (R)-2,3-Dihydroxy-3-methylbutanoate. (R)-2,3-Dihydroxy-3-methylbutanoate + NADP+ <=> (S)-2-Acetolactate + NADPH + H+ (R04439, EC 1.1.1.86). Catalysed by ketol-acid reductoisomerase: BG90_3707, ilvC.
4. (R)-2,3-Dihydroxy-3-methylbutanoate => 3-Methyl-2-oxobutanoic acid. (R)-2,3-Dihydroxy-3-methylbutanoate <=> 3-Methyl-2-oxobutanoic acid + H2O (R04441, EC 4.2.1.9). Catalysed by dihydroxy-acid dehydratase: ilvD (BG90_626).
5. 3-Methyl-2-oxobutanoic acid <=> L-Valine. L-Valine + 2-Oxoglutarate <=> 3-Methyl-2-oxobutanoic acid + L-Glutamate (R01214, EC 2.6.1.42). Catalysed by branched-chain amino acid aminotransferase: ilvE (BG90_4583), ilvE (BG90_838).
6. New starting compound: 2-Oxobutanoate => (S)-2-Aceto-2-hydroxybutanoate. Pyruvate + 2-Oxobutanoate <=> (S)-2-Aceto-2-hydroxybutanoate + CO2 (R08648, EC 2.2.1.6). Catalysed by acetolactate synthase I/II/III large subunit: BG90_1644, ilvB, BG90_4496, BG90_5520, BG90_6084; acetolactate synthase I/III small subunit: ilvN.
7. (S)-2-Aceto-2-hydroxybutanoate <=> (R)-3-Hydroxy-3-methyl-2-oxopentanoate (R05069, EC 1.1.1.86). Catalysed by ketol-acid reductoisomerase: BG90_3707, ilvC.
8. (R)-3-Hydroxy-3-methyl-2-oxopentanoate => (R)-2,3-Dihydroxy-3-methylpentanoate. (R)-2,3-Dihydroxy-3-methylpentanoate + NADP+ <=> (R)-3-Hydroxy-3-methyl-2-oxopentanoate + NADPH + H+ (R05068, EC 1.1.1.86). Catalysed by ketol-acid reductoisomerase: BG90_3707, ilvC.
9. (R)-2,3-Dihydroxy-3-methylpentanoate => (S)-3-Methyl-2-oxopentanoic acid. (R)-2,3-Dihydroxy-3-methylpentanoate <=> (S)-3-Methyl-2-oxopentanoic acid + H2O (R05070, EC 4.2.1.9). Catalysed by dihydroxy-acid dehydratase: ilvD.
10. (S)-3-Methyl-2-oxopentanoic acid <=> L-Isoleucine. L-Isoleucine + 2-Oxoglutarate <=> (S)-3-Methyl-2-oxopentanoic acid + L-Glutamate (R02199, EC 2.6.1.42). Catalysed by branched-chain amino acid aminotransferase: ilvE.

## Lysine biosynthesis, succinyl-DAP pathway, aspartate => lysine (module M00016, complete in this genome)
1. L-Aspartate => 4-Phospho-L-aspartate. ATP + L-Aspartate <=> ADP + 4-Phospho-L-aspartate (R00480, EC 2.7.2.4). Catalysed by aspartate kinase: BG90_2870.
2. 4-Phospho-L-aspartate => L-Aspartate 4-semialdehyde. L-Aspartate 4-semialdehyde + Orthophosphate + NADP+ <=> 4-Phospho-L-aspartate + NADPH + H+ (R02291, EC 1.2.1.11). Catalysed by aspartate-semialdehyde dehydrogenase: asd (BG90_4686).
3. L-Aspartate 4-semialdehyde => (2S,4S)-4-Hydroxy-2,3,4,5-tetrahydrodipicolinate. L-Aspartate 4-semialdehyde + Pyruvate <=> (2S,4S)-4-Hydroxy-2,3,4,5-tetrahydrodipicolinate + H2O (R10147, EC 4.3.3.7). Catalysed by 4-hydroxy-tetrahydrodipicolinate synthase: dapA (BG90_1253), dapA (BG90_2850), BG90_687.
4. (2S,4S)-4-Hydroxy-2,3,4,5-tetrahydrodipicolinate => 2,3,4,5-Tetrahydrodipicolinate. 2,3,4,5-Tetrahydrodipicolinate + NAD+ + H2O <=> (2S,4S)-4-Hydroxy-2,3,4,5-tetrahydrodipicolinate + NADH + H+ (R04198, EC 1.17.1.8). Catalysed by 4-hydroxy-tetrahydrodipicolinate reductase: dapB (BG90_2130). Alternatively: 2,3,4,5-Tetrahydrodipicolinate + NADP+ + H2O <=> (2S,4S)-4-Hydroxy-2,3,4,5-tetrahydrodipicolinate + NADPH + H+ (R04199, EC 1.17.1.8). Catalysed by 4-hydroxy-tetrahydrodipicolinate reductase: dapB.
5. 2,3,4,5-Tetrahydrodipicolinate => N-Succinyl-2-L-amino-6-oxoheptanedioate. Succinyl-CoA + 2,3,4,5-Tetrahydrodipicolinate + H2O <=> CoA + N-Succinyl-2-L-amino-6-oxoheptanedioate (R04365, EC 2.3.1.117). Catalysed by 2,3,4,5-tetrahydropyridine-2,6-dicarboxylate N-succinyltransferase: dapD (BG90_2967).
6. N-Succinyl-2-L-amino-6-oxoheptanedioate => N-Succinyl-LL-2,6-diaminoheptanedioate. N-Succinyl-LL-2,6-diaminoheptanedioate + 2-Oxoglutarate <=> N-Succinyl-2-L-amino-6-oxoheptanedioate + L-Glutamate (R04475, EC 2.6.1.17). Catalysed by acetylornithine/N-succinyldiaminopimelate aminotransferase: BG90_705; N-succinyldiaminopimelate aminotransferase: dapC (BG90_2968).
7. N-Succinyl-LL-2,6-diaminoheptanedioate => LL-2,6-Diaminoheptanedioate. N-Succinyl-LL-2,6-diaminoheptanedioate + H2O <=> Succinate + LL-2,6-Diaminoheptanedioate (R02734, EC 3.5.1.18). Catalysed by succinyl-diaminopimelate desuccinylase: dapE (BG90_2965).
8. LL-2,6-Diaminoheptanedioate <=> meso-2,6-Diaminoheptanedioate (R02735, EC 5.1.1.7). Catalysed by diaminopimelate epimerase: dapF (BG90_1422).
9. meso-2,6-Diaminoheptanedioate => L-Lysine. meso-2,6-Diaminoheptanedioate <=> L-Lysine + CO2 (R00451, EC 4.1.1.20). Catalysed by diaminopimelate decarboxylase: BG90_1101, lysA (BG90_1838), BG90_3709.

## Histidine biosynthesis, PRPP => histidine (module M00026, complete in this genome)
1. 5-Phospho-alpha-D-ribose 1-diphosphate => 1-(5-Phospho-D-ribosyl)-ATP. 1-(5-Phospho-D-ribosyl)-ATP + Diphosphate <=> ATP + 5-Phospho-alpha-D-ribose 1-diphosphate (R01071, EC 2.4.2.17). Catalysed by ATP phosphoribosyltransferase: hisG (BG90_1878); ATP phosphoribosyltransferase regulatory subunit: hisZ (BG90_3228).
2. 1-(5-Phospho-D-ribosyl)-ATP => Phosphoribosyl-AMP. 1-(5-Phospho-D-ribosyl)-ATP + H2O <=> Phosphoribosyl-AMP + Diphosphate (R04035, EC 3.6.1.31). Catalysed by phosphoribosyl-ATP pyrophosphohydrolase: hisE (BG90_1887).
3. Phosphoribosyl-AMP => 5-(5-Phospho-D-ribosylaminoformimino)-1-(5-phosphoribosyl)-imidazole-4-carboxamide. Phosphoribosyl-AMP + H2O <=> 5-(5-Phospho-D-ribosylaminoformimino)-1-(5-phosphoribosyl)-imidazole-4-carboxamide (R04037, EC 3.5.4.19). Catalysed by phosphoribosyl-AMP cyclohydrolase: BG90_1886.
4. 5-(5-Phospho-D-ribosylaminoformimino)-1-(5-phosphoribosyl)-imidazole-4-carboxamide <=> N-(5'-Phospho-D-1'-ribulosylformimino)-5-amino-1-(5''-phospho-D-ribosyl)-4-imidazolecarboxamide (R04640, EC 5.3.1.16). Catalysed by phosphoribosylformimino-5-aminoimidazole carboxamide ribotide isomerase: hisA (BG90_1884).
5. N-(5'-Phospho-D-1'-ribulosylformimino)-5-amino-1-(5''-phospho-D-ribosyl)-4-imidazolecarboxamide => D-erythro-1-(Imidazol-4-yl)glycerol 3-phosphate. N-(5'-Phospho-D-1'-ribulosylformimino)-5-amino-1-(5''-phospho-D-ribosyl)-4-imidazolecarboxamide + L-Glutamine <=> D-erythro-1-(Imidazol-4-yl)glycerol 3-phosphate + 1-(5'-Phosphoribosyl)-5-amino-4-imidazolecarboxamide + L-Glutamate (R04558, EC 4.3.2.10). Catalysed by imidazole glycerol-phosphate synthase subunit HisF: hisF (BG90_1885); imidazole glycerol-phosphate synthase subunit HisH: hisH (BG90_1883).
6. D-erythro-1-(Imidazol-4-yl)glycerol 3-phosphate => 3-(Imidazol-4-yl)-2-oxopropyl phosphate. D-erythro-1-(Imidazol-4-yl)glycerol 3-phosphate <=> 3-(Imidazol-4-yl)-2-oxopropyl phosphate + H2O (R03457, EC 4.2.1.19). Catalysed by imidazoleglycerol-phosphate dehydratase: BG90_1881.
7. 3-(Imidazol-4-yl)-2-oxopropyl phosphate => L-Histidinol phosphate. L-Histidinol phosphate + 2-Oxoglutarate <=> 3-(Imidazol-4-yl)-2-oxopropyl phosphate + L-Glutamate (R03243, EC 2.6.1.9). Catalysed by histidinol-phosphate aminotransferase: hisC (BG90_1068), hisC (BG90_1880), BG90_5360, BG90_70.
8. L-Histidinol phosphate => L-Histidinol. L-Histidinol phosphate + H2O <=> L-Histidinol + Orthophosphate (R03013, EC 3.1.3.15). Catalysed by histidinol-phosphatase: BG90_2242.
9. L-Histidinol => L-Histidinal. L-Histidinol + NAD+ <=> L-Histidinal + NADH + H+ (R03012, EC 1.1.1.23). Catalysed by histidinol dehydrogenase: hisD (BG90_1879).
10. L-Histidinal => L-Histidine. L-Histidinal + H2O + NAD+ <=> L-Histidine + NADH + H+ (R01163, EC 1.1.1.23). Catalysed by histidinol dehydrogenase: hisD.

## Shikimate pathway, phosphoenolpyruvate + erythrose-4P => chorismate (module M00022, complete in this genome)
1. Phosphoenolpyruvate + D-Erythrose 4-phosphate => 2-Dehydro-3-deoxy-D-arabino-heptonate 7-phosphate. Phosphoenolpyruvate + D-Erythrose 4-phosphate + H2O <=> 2-Dehydro-3-deoxy-D-arabino-heptonate 7-phosphate + Orthophosphate (R01826, EC 2.5.1.54). Catalysed by 3-deoxy-7-phosphoheptulonate synthase: BG90_2222, BG90_3351, BG90_5149.
2. 2-Dehydro-3-deoxy-D-arabino-heptonate 7-phosphate => 3-Dehydroquinate. 2-Dehydro-3-deoxy-D-arabino-heptonate 7-phosphate <=> 3-Dehydroquinate + Orthophosphate (R03083, EC 4.2.3.4). Catalysed by 3-dehydroquinate synthase: aroB (BG90_1847).
3. 3-Dehydroquinate => 3-Dehydroshikimate. 3-Dehydroquinate <=> 3-Dehydroshikimate + H2O (R03084, EC 4.2.1.10). Catalysed by 3-dehydroquinate dehydratase II: aroQ (BG90_2088), aroQ (BG90_6155).
4. 3-Dehydroshikimate => Shikimate. Shikimate + NADP+ <=> 3-Dehydroshikimate + NADPH + H+ (R02413, EC 1.1.1.25). Catalysed by shikimate dehydrogenase: aroE (BG90_2094).
5. Shikimate => Shikimate 3-phosphate. ATP + Shikimate <=> ADP + Shikimate 3-phosphate (R02412, EC 2.7.1.71). Catalysed by shikimate kinase: BG90_1846.
6. Shikimate 3-phosphate => 5-O-(1-Carboxyvinyl)-3-phosphoshikimate. Phosphoenolpyruvate + Shikimate 3-phosphate <=> Orthophosphate + 5-O-(1-Carboxyvinyl)-3-phosphoshikimate (R03460, EC 2.5.1.19). Catalysed by 3-phosphoshikimate 1-carboxyvinyltransferase: aroA (BG90_2570), BG90_908, BG90_909.
7. 5-O-(1-Carboxyvinyl)-3-phosphoshikimate => Chorismate. 5-O-(1-Carboxyvinyl)-3-phosphoshikimate <=> Chorismate + Orthophosphate (R01714, EC 4.2.3.5). Catalysed by chorismate synthase: aroC (BG90_3621).

## Tryptophan biosynthesis, chorismate => tryptophan (module M00023, complete in this genome)
1. Chorismate => Anthranilate. Chorismate + Ammonia <=> Anthranilate + Pyruvate + H2O (R00985, EC 4.1.3.27). Catalysed by anthranilate synthase component I: trpE (BG90_1982); anthranilate synthase component II: BG90_1981. Alternatively: Chorismate + L-Glutamine <=> Anthranilate + Pyruvate + L-Glutamate (R00986, EC 4.1.3.27). Catalysed by anthranilate synthase component I: trpE; anthranilate synthase component II: BG90_1981.
2. Anthranilate => N-(5-Phospho-D-ribosyl)anthranilate. N-(5-Phospho-D-ribosyl)anthranilate + Diphosphate <=> Anthranilate + 5-Phospho-alpha-D-ribose 1-diphosphate (R01073, EC 2.4.2.18). Catalysed by anthranilate phosphoribosyltransferase: trpD (BG90_1980).
3. N-(5-Phospho-D-ribosyl)anthranilate <=> 1-(2-Carboxyphenylamino)-1-deoxy-D-ribulose 5-phosphate (R03509, EC 5.3.1.24). Catalysed by phosphoribosylanthranilate isomerase: BG90_4689.
4. 1-(2-Carboxyphenylamino)-1-deoxy-D-ribulose 5-phosphate => Indoleglycerol phosphate. 1-(2-Carboxyphenylamino)-1-deoxy-D-ribulose 5-phosphate <=> Indoleglycerol phosphate + CO2 + H2O (R03508, EC 4.1.1.48). Catalysed by indole-3-glycerol phosphate synthase: BG90_1979.
5. Indoleglycerol phosphate => L-Tryptophan. L-Serine + Indoleglycerol phosphate <=> L-Tryptophan + D-Glyceraldehyde 3-phosphate + H2O (R02722, EC 4.2.1.20). Catalysed by tryptophan synthase alpha chain: trpA (BG90_4692); tryptophan synthase beta chain: trpB (BG90_4690).

## Ornithine biosynthesis, glutamate => ornithine (module M00028, complete in this genome)
1. L-Glutamate => N-Acetyl-L-glutamate. Acetyl-CoA + L-Glutamate <=> CoA + N-Acetyl-L-glutamate (R00259, EC 2.3.1.1). Catalysed by glutamate N-acetyltransferase / amino-acid N-acetyltransferase: argJ (BG90_2025); amino-acid N-acetyltransferase: argA (BG90_2781).
2. N-Acetyl-L-glutamate => N-Acetyl-L-glutamate 5-phosphate. ATP + N-Acetyl-L-glutamate <=> ADP + N-Acetyl-L-glutamate 5-phosphate (R02649, EC 2.7.2.8). Catalysed by acetylglutamate kinase: argB (BG90_1433).
3. N-Acetyl-L-glutamate 5-phosphate => N-Acetyl-L-glutamate 5-semialdehyde. N-Acetyl-L-glutamate 5-semialdehyde + Orthophosphate + NADP+ <=> N-Acetyl-L-glutamate 5-phosphate + NADPH + H+ (R03443, EC 1.2.1.38). Catalysed by N-acetyl-gamma-glutamyl-phosphate reductase: argC (BG90_1756).
4. N-Acetyl-L-glutamate 5-semialdehyde => N-Acetylornithine. N-Acetylornithine + 2-Oxoglutarate <=> N-Acetyl-L-glutamate 5-semialdehyde + L-Glutamate (R02283, EC 2.6.1.11). Catalysed by acetylornithine/N-succinyldiaminopimelate aminotransferase: BG90_705.
5. N-Acetylornithine => L-Ornithine. N-Acetylornithine + H2O <=> Acetate + L-Ornithine (R00669, EC 3.5.1.16). Catalysed by acetylornithine deacetylase: argE (BG90_3057). Alternatively: N-Acetylornithine + L-Glutamate <=> L-Ornithine + N-Acetyl-L-glutamate (R02282, EC 2.3.1.35). Catalysed by glutamate N-acetyltransferase / amino-acid N-acetyltransferase: argJ.

## Glycolysis, core module involving three-carbon compounds (module M00002, complete in this genome)
1. Glycerone phosphate <=> D-Glyceraldehyde 3-phosphate. D-Glyceraldehyde 3-phosphate <=> Glycerone phosphate (R01015, EC 5.3.1.1). Catalysed by triosephosphate isomerase (TIM): tpiA (BG90_396).
2. D-Glyceraldehyde 3-phosphate <=> 3-Phospho-D-glyceroyl phosphate. D-Glyceraldehyde 3-phosphate + Orthophosphate + NAD+ <=> 3-Phospho-D-glyceroyl phosphate + NADH + H+ (R01061, EC 1.2.1.12). Catalysed by glyceraldehyde 3-phosphate dehydrogenase (phosphorylating): gap (BG90_2119).
3. 3-Phospho-D-glyceroyl phosphate <=> 3-Phospho-D-glycerate. ATP + 3-Phospho-D-glycerate <=> ADP + 3-Phospho-D-glyceroyl phosphate (R01512, EC 2.7.2.3). Catalysed by phosphoglycerate kinase: BG90_835.
4. 3-Phospho-D-glycerate <=> 2-Phospho-D-glycerate. 2-Phospho-D-glycerate <=> 3-Phospho-D-glycerate (R01518, EC 5.4.2.11). Catalysed by 2,3-bisphosphoglycerate-dependent phosphoglycerate mutase: gpmA (BG90_1144); 2,3-bisphosphoglycerate-dependent phosphoglycerate mutase: BG90_2161.
5. 2-Phospho-D-glycerate <=> Phosphoenolpyruvate. 2-Phospho-D-glycerate <=> Phosphoenolpyruvate + H2O (R00658, EC 4.2.1.11). Catalysed by enolase 1/2/3: eno (BG90_2838).
6. Phosphoenolpyruvate => Pyruvate. ATP + Pyruvate <=> ADP + Phosphoenolpyruvate (R00200, EC 2.7.1.40). Catalysed by pyruvate kinase: pyk (BG90_4196), pyk (BG90_834), pyk (BG90_883).

## Threonine biosynthesis, aspartate => homoserine => threonine (module M00018, complete in this genome)
1. L-Aspartate => 4-Phospho-L-aspartate. Reaction R00480 (BG90_2870), as in step 1 of module M00016.
2. 4-Phospho-L-aspartate => L-Aspartate 4-semialdehyde. Reaction R02291 (asd), as in step 2 of module M00016.
3. L-Aspartate 4-semialdehyde => L-Homoserine. L-Homoserine + NAD+ <=> L-Aspartate 4-semialdehyde + NADH + H+ (R01773, EC 1.1.1.3). Catalysed by homoserine dehydrogenase: BG90_3176. Alternatively: L-Homoserine + NADP+ <=> L-Aspartate 4-semialdehyde + NADPH + H+ (R01775, EC 1.1.1.3). Catalysed by homoserine dehydrogenase: BG90_3176.
4. L-Homoserine => O-Phospho-L-homoserine. ATP + L-Homoserine <=> ADP + O-Phospho-L-homoserine (R01771, EC 2.7.1.39). Catalysed by homoserine kinase type II: thrB (BG90_4615).
5. O-Phospho-L-homoserine => L-Threonine. O-Phospho-L-homoserine + H2O <=> L-Threonine + Orthophosphate (R01466, EC 4.2.3.1). Catalysed by threonine synthase: thrC (BG90_3177).

## Pentose phosphate pathway, non-oxidative phase, fructose-6P => ribose-5P (module M00007, complete in this genome)
1. D-Fructose 6-phosphate + D-Glyceraldehyde 3-phosphate <=> D-Erythrose 4-phosphate + D-Xylulose 5-phosphate (R01067, EC 2.2.1.1). Catalysed by transketolase: tkt (BG90_2118), BG90_2908, BG90_2909.
2. D-Erythrose 4-phosphate + D-Fructose 6-phosphate <=> Sedoheptulose 7-phosphate + D-Glyceraldehyde 3-phosphate. Sedoheptulose 7-phosphate + D-Glyceraldehyde 3-phosphate <=> D-Erythrose 4-phosphate + D-Fructose 6-phosphate (R08575, EC 2.2.1.2). Catalysed by transaldolase: tal (BG90_498).
3. Sedoheptulose 7-phosphate + D-Glyceraldehyde 3-phosphate <=> D-Ribose 5-phosphate + D-Xylulose 5-phosphate (R01641, EC 2.2.1.1). Catalysed by transketolase: tkt, BG90_2908, BG90_2909.
4. D-Xylulose 5-phosphate <=> D-Ribulose 5-phosphate. D-Ribulose 5-phosphate <=> D-Xylulose 5-phosphate (R01529, EC 5.1.3.1). Catalysed by ribulose-phosphate 3-epimerase: rpe (BG90_1984).
5. D-Ribulose 5-phosphate <=> D-Ribose 5-phosphate. D-Ribose 5-phosphate <=> D-Ribulose 5-phosphate (R01056, EC 5.3.1.6). Catalysed by ribose 5-phosphate isomerase A: rpiA (BG90_3528); ribose 5-phosphate isomerase B: rpiB (BG90_3763).

## Serine biosynthesis, glycerate-3P => serine (module M00020, complete in this genome)
1. 3-Phospho-D-glycerate <=> 3-Phosphonooxypyruvate. 3-Phospho-D-glycerate + NAD+ <=> 3-Phosphonooxypyruvate + NADH + H+ (R01513, EC 1.1.1.95). Catalysed by D-3-phosphoglycerate dehydrogenase / 2-oxoglutarate reductase: BG90_1471, BG90_348.
2. 3-Phosphonooxypyruvate <=> O-Phospho-L-serine. O-Phospho-L-serine + 2-Oxoglutarate <=> 3-Phosphonooxypyruvate + L-Glutamate (R04173, EC 2.6.1.52). Catalysed by phosphoserine aminotransferase: serC (BG90_2568), serC (BG90_2912).
3. O-Phospho-L-serine => L-Serine. O-Phospho-L-serine + H2O <=> L-Serine + Orthophosphate (R00582, EC 3.1.3.3). Catalysed by phosphoserine phosphatase: serB (BG90_3249), BG90_4146.

## Phenylalanine biosynthesis, chorismate => phenylpyruvate => phenylalanine (module M00024, complete in this genome)
1. Chorismate <=> Prephenate (R01715, EC 5.4.99.5). Catalysed by chorismate mutase: BG90_2516; chorismate mutase / prephenate dehydratase: pheA (BG90_2569).
2. Prephenate => Phenylpyruvate. Prephenate <=> Phenylpyruvate + H2O + CO2 (R01373, EC 4.2.1.51, 4.2.1.91). Catalysed by cyclohexadienyl dehydratase: BG90_1618; chorismate mutase / prephenate dehydratase: pheA.
3. Phenylpyruvate => L-Phenylalanine. L-Phenylalanine + 2-Oxoglutarate <=> Phenylpyruvate + L-Glutamate (R00694, EC 2.6.1.57, 2.6.1.9). Catalysed by histidinol-phosphate aminotransferase: hisC, BG90_5360, BG90_70; aromatic-amino-acid transaminase: BG90_3921, BG90_5665, BG90_6131.

## Citrate cycle, first carbon oxidation, oxaloacetate => 2-oxoglutarate (module M00010, complete in this genome)
1. Oxaloacetate + Acetyl-CoA => Citrate. Citrate + CoA <=> Acetyl-CoA + H2O + Oxaloacetate (R00351, EC 2.3.3.1, 2.3.3.5). Catalysed by citrate synthase: gltA (BG90_4676), BG90_746; 2-methylcitrate synthase: BG90_3812.
2. Citrate => Isocitrate. Citrate <=> cis-Aconitate + H2O (R01325, EC 4.2.1.3). Catalysed by aconitate hydratase A / 2-methylisocitrate dehydratase: acnA (BG90_4665). Then: Isocitrate <=> cis-Aconitate + H2O (R01900, EC 4.2.1.3). Catalysed by aconitate hydratase A / 2-methylisocitrate dehydratase: acnA. Alternatively: Citrate <=> Isocitrate (R01324, EC 4.2.1.3). Catalysed by aconitate hydratase A / 2-methylisocitrate dehydratase: acnA.
3. Isocitrate => 2-Oxoglutarate. Isocitrate + NADP+ <=> Oxalosuccinate + NADPH + H+ (R01899, EC 1.1.1.42). Catalysed by isocitrate dehydrogenase: icd (BG90_738). Then: Oxalosuccinate <=> 2-Oxoglutarate + CO2 (R00268, EC 1.1.1.42). Catalysed by isocitrate dehydrogenase: icd. Alternatively: Isocitrate + NADP+ <=> 2-Oxoglutarate + CO2 + NADPH + H+ (R00267, EC 1.1.1.42). Catalysed by isocitrate dehydrogenase: icd.

## Proline biosynthesis, glutamate => proline (module M00015, complete in this genome)
1. L-Glutamate => L-Glutamyl 5-phosphate. ATP + L-Glutamate <=> ADP + L-Glutamyl 5-phosphate (R00239, EC 2.7.2.11). Catalysed by glutamate 5-kinase: proB (BG90_2067).
2. L-Glutamyl 5-phosphate => L-Glutamate 5-semialdehyde. L-Glutamate 5-semialdehyde + Orthophosphate + NADP+ <=> L-Glutamyl 5-phosphate + NADPH + H+ (R03313, EC 1.2.1.41). Catalysed by glutamate-5-semialdehyde dehydrogenase: proA (BG90_2136).
3. L-Glutamate 5-semialdehyde => (S)-1-Pyrroline-5-carboxylate. L-Glutamate 5-semialdehyde <=> (S)-1-Pyrroline-5-carboxylate + H2O (R03314). Non-enzymatic.
4. (S)-1-Pyrroline-5-carboxylate => L-Proline. L-Proline + NADP+ <=> (S)-1-Pyrroline-5-carboxylate + NADPH + H+ (R01251, EC 1.5.1.2). Catalysed by pyrroline-5-carboxylate reductase: proC (BG90_2214), BG90_2535.

## Arginine biosynthesis, ornithine => arginine (module M00844, complete in this genome)
1. Carbamoyl phosphate + L-Ornithine => L-Citrulline. Carbamoyl phosphate + L-Ornithine <=> Orthophosphate + L-Citrulline (R01398, EC 2.1.3.3). Catalysed by ornithine carbamoyltransferase: argF (BG90_3378), BG90_5332, argF (BG90_766).
2. L-Citrulline + L-Aspartate => N-(L-Arginino)succinate. ATP + L-Citrulline + L-Aspartate <=> AMP + Diphosphate + N-(L-Arginino)succinate (R01954, EC 6.3.4.5). Catalysed by argininosuccinate synthase: argG (BG90_1303), argG (BG90_5363).
3. N-(L-Arginino)succinate => L-Arginine + Fumarate. N-(L-Arginino)succinate <=> Fumarate + L-Arginine (R01086, EC 4.3.2.1). Catalysed by argininosuccinate lyase: BG90_2918, argH (BG90_5364), BG90_5369, argH (BG90_586).

## Cysteine biosynthesis, serine => cysteine (module M00021, complete in this genome)
1. L-Serine => O-Acetyl-L-serine. L-Serine + Acetyl-CoA <=> O-Acetyl-L-serine + CoA (R00586, EC 2.3.1.30). Catalysed by serine O-acetyltransferase: cysE (BG90_2861), BG90_4112, BG90_5080.
2. O-Acetyl-L-serine + Hydrogen sulfide => L-Cysteine. O-Acetyl-L-serine + Hydrogen sulfide <=> L-Cysteine + Acetate (R00897, EC 2.5.1.47). Catalysed by cysteine synthase: BG90_5395.

## Methionine biosynthesis, aspartate => homoserine => methionine (module M00017, partly present)
1. L-Aspartate => 4-Phospho-L-aspartate. Reaction R00480 (BG90_2870), as in step 1 of module M00016.
2. 4-Phospho-L-aspartate => L-Aspartate 4-semialdehyde. Reaction R02291 (asd), as in step 2 of module M00016.
3. L-Aspartate 4-semialdehyde => L-Homoserine. Reaction R01773 (BG90_3176), as in step 3 of module M00018. Alternatively: Reaction R01775 (BG90_3176), as in step 3 of module M00018.
4. L-Homoserine => O-Succinyl-L-homoserine. Succinyl-CoA + L-Homoserine <=> CoA + O-Succinyl-L-homoserine (R01777, EC 2.3.1.46). Catalysed by homoserine O-acetyltransferase/O-succinyltransferase: metX (BG90_1436).
5. O-Succinyl-L-homoserine => L-Cystathionine. Reaction R03260. No gene is listed for this step.
6. From the product of step 3: L-Homoserine => O-Phospho-L-homoserine. Reaction R01771 (thrB), as in step 4 of module M00018.
7. O-Phospho-L-homoserine => L-Cystathionine. Reaction R13363. No gene is listed for this step.
8. L-Cystathionine => L-Homocysteine. L-Cystathionine + H2O <=> L-Homocysteine + Ammonia + Pyruvate (R01286, EC 4.4.1.13). Catalysed by cysteine-S-conjugate beta-lyase: metC (BG90_2459), metC (BG90_3248).
9. L-Homocysteine => L-Methionine. 5-Methyltetrahydrofolate + L-Homocysteine <=> Tetrahydrofolate + L-Methionine (R00946, EC 2.1.1.13). Catalysed by 5-methyltetrahydrofolate--homocysteine methyltransferase: BG90_1204, metH (BG90_1205). Alternatively: 5-Methyltetrahydropteroyltri-L-glutamate + L-Homocysteine <=> Tetrahydropteroyltri-L-glutamate + L-Methionine (R04405, EC 2.1.1.14). Catalysed by 5-methyltetrahydropteroyltriglutamate--homocysteine methyltransferase: metE (BG90_2542).

## Isoleucine biosynthesis, pyruvate => 2-oxobutanoate (module M00535, partly present)
1. Pyruvate => (R)-2-Methylmalate. Reaction R07399. No gene is listed for this step.
2. (R)-2-Methylmalate => 2-Methylmaleate. (R)-2-Methylmalate <=> 2-Methylmaleate + H2O (R03896, EC 4.2.1.35). Catalysed by 3-isopropylmalate/(R)-2-methylmalate dehydratase large subunit: leuC (BG90_4683); 3-isopropylmalate/(R)-2-methylmalate dehydratase small subunit: leuD (BG90_4684).
3. 2-Methylmaleate => D-erythro-3-Methylmalate. 2-Methylmaleate + H2O <=> D-erythro-3-Methylmalate (R03898, EC 4.2.1.35). Catalysed by 3-isopropylmalate/(R)-2-methylmalate dehydratase large subunit: leuC; 3-isopropylmalate/(R)-2-methylmalate dehydratase small subunit: leuD.
4. D-erythro-3-Methylmalate => 2-Oxobutanoate. 2-Oxobutanoate + CO2 + NADH + H+ <=> D-erythro-3-Methylmalate + NAD+ (R00994, EC 1.1.1.85). Catalysed by 3-isopropylmalate dehydrogenase: leuB (BG90_4685).

## Formaldehyde assimilation, ribulose monophosphate pathway (module M00345, partly present)
1. D-Ribulose 5-phosphate + Formaldehyde <=> D-arabino-Hex-3-ulose 6-phosphate. Reaction R05338. No gene is listed for this step.
2. D-arabino-Hex-3-ulose 6-phosphate <=> D-Fructose 6-phosphate. Reaction R05339. No gene is listed for this step.
3. D-Fructose 6-phosphate <=> D-Fructose 1,6-bisphosphate. ATP + D-Fructose 6-phosphate <=> ADP + D-Fructose 1,6-bisphosphate (R00756, EC 2.7.1.11). Catalysed by 6-phosphofructokinase 2: BG90_4418.
4. D-Fructose 1,6-bisphosphate <=> D-Glyceraldehyde 3-phosphate. D-Fructose 1,6-bisphosphate <=> Glycerone phosphate + D-Glyceraldehyde 3-phosphate (R01068, EC 4.1.2.13). Catalysed by fructose-bisphosphate aldolase, class II: fba (BG90_833).

## Further reactions
- N-Acetyl-L-citrulline => L-Citrulline. N-Acetyl-L-citrulline + H2O <=> Acetate + L-Citrulline (R09107, EC 3.5.1.16). Catalysed by acetylornithine deacetylase: argE.
- L-Threonine => 2-Oxobutanoate. L-Threonine <=> 2-Oxobutanoate + Ammonia (R00996, EC 4.3.1.19). Catalysed by threonine dehydratase: psdht (BG90_3056), ilvA (BG90_5167), ilvA (BG90_960).
- L-Methionine => S-Adenosyl-L-methionine. Orthophosphate + Diphosphate + S-Adenosyl-L-methionine <=> ATP + L-Methionine + H2O (R00177, EC 2.5.1.6). Catalysed by S-adenosylmethionine synthetase: metK (BG90_1420).
- S-Adenosyl-L-homocysteine => S-Ribosyl-L-homocysteine. S-Adenosyl-L-homocysteine + H2O <=> S-Ribosyl-L-homocysteine + Adenine (R00194, EC 3.2.2.9). Catalysed by adenosylhomocysteine nucleosidase: mtnN (BG90_3638).
- 3-(4-Hydroxyphenyl)pyruvate => L-Tyrosine. L-Tyrosine + 2-Oxoglutarate <=> 3-(4-Hydroxyphenyl)pyruvate + L-Glutamate (R00734, EC 2.6.1.57, 2.6.1.9). Catalysed by histidinol-phosphate aminotransferase: hisC, BG90_5360, BG90_70; aromatic-amino-acid transaminase: BG90_3921, BG90_5665, BG90_6131.
- Prephenate => L-Arogenate. Oxaloacetate + L-Arogenate <=> L-Aspartate + Prephenate (R01731, EC 2.6.1.57). Catalysed by aromatic-amino-acid transaminase: BG90_3921, BG90_5665, BG90_6131.
- L-Arogenate => L-Phenylalanine. L-Arogenate <=> L-Phenylalanine + H2O + CO2 (R00691, EC 4.2.1.51, 4.2.1.91). Catalysed by cyclohexadienyl dehydratase: BG90_1618; chorismate mutase / prephenate dehydratase: pheA.
- D-Ribose 5-phosphate => 5-Phospho-alpha-D-ribose 1-diphosphate. ATP + D-Ribose 5-phosphate <=> AMP + 5-Phospho-alpha-D-ribose 1-diphosphate (R01049, EC 2.7.6.1). Catalysed by ribose-phosphate pyrophosphokinase: prs (BG90_1065).
- L-Aspartate 4-semialdehyde => L-2,4-Diaminobutanoate. L-Glutamate + L-Aspartate 4-semialdehyde <=> 2-Oxoglutarate + L-2,4-Diaminobutanoate (R06977, EC 2.6.1.76). Catalysed by diaminobutyrate-2-oxoglutarate transaminase: BG90_1110.
- 3-Methyl-2-oxobutanoic acid => alpha-Isopropylmalate. alpha-Isopropylmalate + CoA <=> Acetyl-CoA + 3-Methyl-2-oxobutanoic acid + H2O (R01213, EC 2.3.3.13). Catalysed by 2-isopropylmalate synthase: leuA (BG90_1078), leuA (BG90_404).
- alpha-Isopropylmalate => (2R,3S)-3-Isopropylmalate. (2R,3S)-3-Isopropylmalate <=> alpha-Isopropylmalate (R10170, EC 4.2.1.33). Catalysed by 3-isopropylmalate/(R)-2-methylmalate dehydratase large subunit: leuC; 3-isopropylmalate/(R)-2-methylmalate dehydratase small subunit: leuD.
- (2R,3S)-3-Isopropylmalate => 4-Methyl-2-oxopentanoate. (2R,3S)-3-Isopropylmalate + NAD+ <=> 4-Methyl-2-oxopentanoate + CO2 + NADH + H+ (R10052, EC 1.1.1.85). Catalysed by 3-isopropylmalate dehydrogenase: leuB.
- L-Aspartate => L-Asparagine. ATP + L-Aspartate + L-Glutamine + H2O <=> AMP + Diphosphate + L-Asparagine + L-Glutamate (R00578, EC 6.3.5.4). Catalysed by asparagine synthase (glutamine-hydrolysing): asnB (BG90_4255), asnB (BG90_5837), asnB (BG90_910).
- L-Glutamate => L-Glutamine. ATP + L-Glutamate + Ammonia <=> ADP + Orthophosphate + L-Glutamine (R00253, EC 6.3.1.2). Catalysed by glutamine synthetase: BG90_2761, glnA (BG90_2788), glnA (BG90_4265), BG90_5248, BG90_6023.
- L-Glutamine => L-Glutamate. 2 L-Glutamate + NADP+ <=> L-Glutamine + 2-Oxoglutarate + NADPH + H+ (R00114, EC 1.4.1.13). Catalysed by glutamate synthase (NADPH) large chain: BG90_1856; glutamate synthase (NADPH) small chain: gltD (BG90_1857).
- L-Threonine <=> Glycine. L-Threonine <=> Glycine + Acetaldehyde (R00751, EC 4.1.2.48). Catalysed by threonine aldolase: BG90_3782, ltaA (BG90_5370).
- Glycine <=> L-Serine. 5,10-Methylenetetrahydrofolate + Glycine + H2O <=> Tetrahydrofolate + L-Serine (R00945, EC 2.1.2.1). Catalysed by glycine hydroxymethyltransferase: BG90_2308, glyA2 (BG90_5942).
- L-Serine => Pyruvate. L-Serine <=> Pyruvate + Ammonia (R00220, EC 4.3.1.17, 4.3.1.19). Catalysed by L-serine dehydratase: BG90_1645, BG90_4838, BG90_5048; threonine dehydratase: psdht, ilvA.
- L-Ornithine => L-Proline. L-Ornithine <=> L-Proline + Ammonia (R00671, EC 4.3.1.12). Catalysed by ornithine cyclodeaminase: BG90_5252.
- 2-Oxoglutarate <=> L-Glutamate. L-Alanine + 2-Oxoglutarate <=> Pyruvate + L-Glutamate (R00258, EC 2.6.1.2). Catalysed by alanine-synthesizing transaminase: BG90_3175.
- (S)-1-Pyrroline-5-carboxylate => L-Proline. L-Proline + NAD+ <=> (S)-1-Pyrroline-5-carboxylate + NADH + H+ (R01248, EC 1.5.1.2). Catalysed by pyrroline-5-carboxylate reductase: proC, BG90_2535.
- O-Phospho-L-serine => L-Cysteine. O-Phospho-L-serine + Hydrogen sulfide <=> L-Cysteine + Orthophosphate (R07274, EC 2.5.1.47). Catalysed by cysteine synthase: BG90_5395.
- L-Phenylalanine => L-Tyrosine. Tetrahydrobiopterin + L-Phenylalanine + Oxygen <=> Dihydrobiopterin + L-Tyrosine + H2O (R01795, EC 1.14.16.1). Catalysed by phenylalanine-4-hydroxylase: phhA (BG90_1586).
- O-Acetyl-L-serine => S-Sulfo-L-cysteine. O-Acetyl-L-serine + Thiosulfate <=> S-Sulfo-L-cysteine + Acetate (R03132, EC 2.5.1.144). Catalysed by S-sulfo-L-cysteine synthase (O-acetyl-L-serine-dependent): cysM (BG90_2580).
- L-Histidinol => L-Histidine. L-Histidinol + 2 NAD+ + H2O <=> L-Histidine + 2 NADH + 2 H+ (R01158, EC 1.1.1.23). Catalysed by histidinol dehydrogenase: hisD.
- L-Leucine <=> 4-Methyl-2-oxopentanoate. L-Leucine + 2-Oxoglutarate <=> 4-Methyl-2-oxopentanoate + L-Glutamate (R01090, EC 2.6.1.42). Catalysed by branched-chain amino acid aminotransferase: ilvE.

## Modules complete in this genome
- Valine/isoleucine biosynthesis, pyruvate => valine / 2-oxobutanoate => isoleucine (M00019)
- Serine biosynthesis, glycerate-3P => serine (M00020)
- Cysteine biosynthesis, serine => cysteine (M00021)
- Shikimate pathway, phosphoenolpyruvate + erythrose-4P => chorismate (M00022)
- Tryptophan biosynthesis, chorismate => tryptophan (M00023)
- Phenylalanine biosynthesis, chorismate => phenylpyruvate => phenylalanine (M00024)
- Histidine biosynthesis, PRPP => histidine (M00026)
- Ornithine biosynthesis, glutamate => ornithine (M00028)
- Citrate cycle, first carbon oxidation, oxaloacetate => 2-oxoglutarate (M00010)
- Glycolysis, core module involving three-carbon compounds (M00002)
- PRPP biosynthesis, ribose-5P => PRPP (M00005)
- Pentose phosphate pathway, non-oxidative phase, fructose-6P => ribose-5P (M00007)
- Proline biosynthesis, glutamate => proline (M00015)
- Lysine biosynthesis, succinyl-DAP pathway, aspartate => lysine (M00016)
- Threonine biosynthesis, aspartate => homoserine => threonine (M00018)
- Isoleucine biosynthesis, threonine => 2-oxobutanoate => isoleucine (M00570)
- Leucine biosynthesis, 2-oxoisovalerate => 2-oxoisocaproate (M00432)
- Arginine biosynthesis, ornithine => arginine (M00844)
